Pyruvate metabolism in an organism or community that the file does not name
Subsystem of ModelinRefCondition_pgp181_c (bgoli/cbmpy-dev), a genome-scale metabolic model of an organism or community that the file does not name. It holds 5 reactions.
The model file names no subsystems; reactions are grouped by the subsystem or pathway that their identifiers have in BiGG, VMH, KEGG or MetaCyc, so a group may be only a fragment of its pathway.

1. D-Lactaldehyde_NAD+ oxidoreductase (glutathione-formylating) (LALDO)
   Nicotinamide adenine dinucleotide + Reduced glutathione + D-Lactaldehyde <-> H+ + Nicotinamide adenine dinucleotide - reduced + (R)-S-Lactoylglutathione  (cytosol)

2. D-lactate dehydrogenase (LDH_D), EC 1.1.1.28
   Nicotinamide adenine dinucleotide + D-Lactate <-> H+ + Nicotinamide adenine dinucleotide - reduced + Pyruvate  (cytosol)

3. acetate kinase (ACKr), EC 2.7.2.1, 2.7.2.15
   ATP + Acetate <-> ADP + Acetyl phosphate  (cytosol)

4. phosphotransacetylase (PTAr), EC 2.3.1.8
   Acetyl-CoA + Phosphate <-> Coenzyme A + Acetyl phosphate  (cytosol)

5. acetyl-CoA synthetase (ACS), EC 6.2.1.1
   ATP + Coenzyme A + Acetate -> Diphosphate + Acetyl-CoA + AMP  (cytosol)